AGORA2 Bacillus cereus BAG2O 1: Glycine, serine, alanine, and threonine metabolism
Organism: Bacillus cereus BAG2O 1
24 reactions and 40 genes.

reaction | equation | compartment | EC | gene rule | PMID
O3-Acetyl-L-serine acetate-lyase (adding 3,4-dihydroxypyridin-1-yl) | 3,4-Dihydroxypyridine + O-Acetyl-L-serine <-> 3-(3,4-Dihydroxypyridin-1-yl)-L-alanine + Acetate + 2 H+ | cytosol | - | ICO_RS29395 | -
aspartate kinase, irreversible | L-aspartate + ATP -> 4-Phospho-L-aspartate + ADP | cytosol | - | 1053176.3.1618.peg or 1053176.3.3679.peg | -
aspartate-semialdehyde dehydrogenase | L-Aspartate 4-semialdehyde + NADP+ + phosphate <-> 4-Phospho-L-aspartate + H+ + NADPH | cytosol | 1.2.1.11 | 1053176.3.2238_2.peg or 1053176.3.3680_2.peg | -
choline dehydrogenase | Choline + NAD+ -> betaine aldehyde + H+ + NADH | cytosol | 1.1.1.-, 1.1.1.1 | ICO_RS20980 or ICO_RS29940 or WP_016082760.1 or ICO_RS12490 or WP_016081417.1 or ICO_RS10455 | -
L-Serine hydro-lyase (adding homocysteine) | Hydrogen sulfide + L-serine -> L-cysteine + H2O | cytosol | - | ICO_RS20990 | -
pro-D[c]:oxygen oxidoreductase (deaminating) | O2 + D-proline -> 1-pyrroline-2-carboxylate + Hydrogen peroxide + H+ | cytosol | 1.4.3.3 | ICO_RS13405 | -
glycine hydroxymethyltransferase | L-serine + 5,6,7,8-Tetrahydrofolate -> Glycine + H2O + 5,10-Methylenetetrahydrofolate | cytosol | - | 1053176.3.5197.peg | -
glycine-cleavage complex | Glycine + H+ + Lipoylprotein -> S-Aminomethyldihydrolipoylprotein + CO2 | cytosol | 1.4.4.2 | ICO_RS20275 or ICO_RS20280 | -
glycine cleavage complex | S-Aminomethyldihydrolipoylprotein + 5,6,7,8-Tetrahydrofolate -> Dihydrolipolprotein + 5,10-Methylenetetrahydrofolate + Ammonium | cytosol | 2.1.2.10 | (ICO_RS20285 and ICO_RS24070) or (WP_016083736.1 or ICO_RS01160) | -
glycine-cleavage complex | Dihydrolipolprotein + NAD+ -> H+ + Lipoylprotein + NADH | cytosol | 1.8.1.4 | (ICO_RS24070 and unknown gene) or (ICO_RS24070 and ICO_RS20275 and ICO_RS20280) | -
glycine C-acetyltransferase irreversible | Acetyl-CoA + Glycine -> L-2-amino-3-oxobutanoic acid + CoA | cytosol | - | 1053176.3.483_4.peg | -
homoserine dehydrogenase (NADH) | L-homoserine + NAD+ <-> L-Aspartate 4-semialdehyde + H+ + NADH | cytosol | 1.1.1.3 | 1053176.3.1778.peg or 1053176.3.2421.peg or 1053176.3.5288.peg | -
homoserine dehydrogenase (NADPH) | L-homoserine + NADP+ <-> L-Aspartate 4-semialdehyde + H+ + NADPH | cytosol | 1.1.1.3 | 1053176.3.1778.peg or 1053176.3.2421.peg or 1053176.3.5288.peg | -
homoserine kinase | ATP + L-homoserine -> ADP + H+ + O-phosphonato-L-homoserine(2-) | cytosol | 2.7.1.39 | 1053176.3.1780_6.peg | -
Threonine Synthase | H2O + O-phosphonato-L-homoserine(2-) -> phosphate + L-threonine | cytosol | 4.2.3.1 | 1053176.3.1779.peg | -
L-threonine dehydrogenase | NAD+ + L-threonine -> L-2-amino-3-oxobutanoic acid + H+ + NADH | cytosol | 1.1.1.103 | 1053176.3.484.peg | -
L-Threonine Deaminase | L-threonine -> 2-Oxobutanoate + Ammonium | cytosol | 4.3.1.19 | 1053176.3.1652_3.peg or 1053176.3.2273_2.peg or 1053176.3.6064_2.peg or 1053176.3.6112_2.peg | -
3-Phospho-D-glycerateNAD+ 2-oxidoreductase | 3-Phospho-D-glycerate + NAD+ <-> 3-phosphonatooxypyruvate(3-) + H+ + NADH | cytosol | 1.1.1.95 | 1053176.3.3083.peg | -
Phosphoserine Transaminase | 3-phosphonatooxypyruvate(3-) + L-glutamate -> 2-Oxoglutarate + O-Phospho-L-serine | cytosol | 2.6.1.52 | 1053176.3.3084_2.peg | -
sarcosine oxidase | H2O + O2 + Sarcosine -> formaldehyde + Glycine + Hydrogen peroxide | cytosol | 1.5.3.1 | unknown gene and ICO_RS13425 | -
d_Serine deaminase | D-serine -> Ammonium + Pyruvate | cytosol | 4.3.1.18 | ICO_RS27550 or WP_016082120.1 or ICO_RS07990 | -
serine-pyruvate aminotransferase | Pyruvate + L-serine <-> L-alanine + 3-hydroxypyruvate | cytosol | 2.6.1.51 | unknown gene and WP_016081640.1 | -
glycerate dehydrogenase | H+ + 3-hydroxypyruvate + NADH <-> D-glycerate + NAD+ | cytosol | 1.1.1.29 | (ICO_RS23620 or ICO_RS06430) or (ICO_RS06430 or ICO_RS23620) or (ICO_RS06430 or ICO_RS23620) | -
Glycerate dehydrogenase (NADP) | H+ + 3-hydroxypyruvate + NADPH <-> D-glycerate + NADP+ | cytosol | 1.1.1.79, 1.1.1.81 | (ICO_RS06430 or ICO_RS23620) or (ICO_RS06430 or ICO_RS23620) | -